De Novo Triacylglycerol Biosynthesis TG(18:0/18:3(6Z,9Z,12Z)/20:3(5Z,8Z,11Z)) (SMP0086085, PW087104)

Organism: Caenorhabditis elegans
Category: Metabolic

Summary:
A triglyceride (TG, triacylglycerol, TAG, or triacylglyceride) is an ester derived from glycerol and three fatty acids. Triglycerides are the main constituents of body fat in humans and other animals, as well as vegetable fat (Wikipedia). De novo biosynthesis of triglycerides is also known as the phosphatidic acid pathway. All membrane-localized enzymes are coloured dark green in the image. First, dihydroxyacetone phosphate (or glycerone phosphate) from glycolysis is used by the cytoplasmic enzyme glycerol-3-phosphate dehydrogenase [NAD(+)] to synthesize sn-glycerol 3-phosphate. Second, the mitochondrial outer membrane enzyme glycerol-3-phosphate acyltransferase esterifies an acyl-group to the sn-1 position of sn-glycerol 3-phosphate to form 1-acyl-sn-glycerol 3-phosphate (lysophosphatidic acid or LPA). The next three steps are localized to the endoplasmic reticulum membrane. The enzyme 1-acyl-sn-glycerol-3-phosphate acyltransferase converts LPA into phosphatidic acid (1,2-diacyl-sn-glycerol 3-phosphate) by esterifying an acyl-group to the sn-2 position of the glycerol backbone. Next, phosphatidate phosphatase catalyzes the conversion of phosphatidic acid into diacylglycerol. Last, the enzyme diacylglycerol O-acyltransferase synthesizes triacylglycerol from diacylglycerol and a fatty acyl-CoA.

Reactions:
1. NADH + Dihydroxyacetone phosphate + Hydrogen Ion => NAD + Glycerol 3-phosphate; enzyme: Glycerol-3-phosphate dehydrogenase [NAD(+)], cytoplasmic (gpdh-2)
2. Stearoyl-CoA + Glycerol 3-phosphate => Coenzyme A + LPA(18:0/0:0); enzyme: Probable glycerol-3-phosphate acyltransferase, mitochondrial (acl-6)
3. Transport: LPA(18:0/0:0) [Mitochondrial Outer Membrane] => LPA(18:0/0:0) [Endoplasmic Reticulum Membrane]
4. LPA(18:0/0:0) + gamma-Linolenoyl-CoA => Coenzyme A + PA(18:0/18:3(6Z,9Z,12Z)); enzyme: Putative 1-acyl-sn-glycerol-3-phosphate acyltransferase acl-1 (acl-1)
5. PA(18:0/18:3(6Z,9Z,12Z)) + Water => DG(18:0/18:3(6Z,9Z,12Z)/0:0) + Phosphate; enzyme: LiPIN (Mammalian lipodystrophy associated) homolog (lpin-1)
6. DG(18:0/18:3(6Z,9Z,12Z)/0:0) + Meadoyl-CoA => Coenzyme A + TG(18:0/18:3(6Z,9Z,12Z)/20:3(5Z,8Z,11Z)); enzyme: O-acyltransferase (mboa-2)

Linked pathways:
Glycolysis via Dihydroxyacetone phosphate

Proteins:
Probable glycerol-3-phosphate dehydrogenase 2 (gpdh-2, P34517); O-acyltransferase (mboa-2, Q9NCE1); LiPIN (Mammalian lipodystrophy associated) homolog (lpin-1, Q9XXT5); Putative 1-acyl-sn-glycerol-3-phosphate acyltransferase acl-1 (acl-1, Q93841); Probable glycerol-3-phosphate acyltransferase, mitochondrial (acl-6, Q22949)

Metabolites:
Coenzyme A; DG(18:0/18:3(6Z,9Z,12Z)/0:0); Dihydroxyacetone phosphate; Glycerol 3-phosphate; Hydrogen Ion; LPA(18:0/0:0); Meadoyl-CoA; NAD; NADH; PA(18:0/18:3(6Z,9Z,12Z)); Phosphate; Stearoyl-CoA; TG(18:0/18:3(6Z,9Z,12Z)/20:3(5Z,8Z,11Z)); Water; gamma-Linolenoyl-CoA